One subsystem of ModelinRefCondition_g3p (SystemsBioinformatics/cbmpy), a genome-scale metabolic model of an organism or community that the file does not name: 3 reactions.
The model file names no subsystems; reactions are grouped by the subsystem or pathway that their identifiers have in BiGG, VMH, KEGG or MetaCyc, so a group may be only a fragment of its pathway.

- CO2 + H2O + Phosphoenolpyruvate -> H+ + Phosphate + Oxaloacetate in the cytosol. phosphoenolpyruvate carboxylase (EC 4.1.1.31), no gene assigned.
- H2O + Diphosphate -> H+ + 2 Phosphate in the cytosol. inorganic diphosphatase (EC 3.6.1.1), no gene assigned.
- NADP+ + L-Malate -> CO2 + NADPH + Pyruvate in the cytosol. malic enzyme (NAD) (EC 1.1.1.38, 1.1.1.39), no gene assigned.

Subsystem: Anaplerotic Reactions